One subsystem of Lactobacillus agilis strain UMNLA8 (Tjmoutinho/Lactobacillus), a genome-scale metabolic model of Ligilactobacillus agilis: 4 reactions and 4 genes.
The model file names no subsystems; reactions are grouped by the subsystem or pathway that their identifiers have in BiGG, VMH, KEGG or MetaCyc, so a group may be only a fragment of its pathway.

- Palmitoyl-CoA + Retinol <=> CoA + Retinol palmitate in the cytosol. Palmitoyl-CoA:retinol O-acyltransferase (EC 2.3.1.76), encoded by 1601_._8_._peg_._1045.
- Retinol + Acyl-CoA <=> CoA + H+ + Retinyl ester in the cytosol. Acyl-CoA:retinol O-acyltransferase (EC 2.3.1.76), encoded by 1601_._8_._peg_._1045.
- NAD + Retinol <=> NADH + H+ + Retinal in the cytosol. Retinol:NAD+ oxidoreductase (EC 1.1.1.1, 1.1.1.105), encoded by 1601_._8_._peg_._151 or 1601_._8_._peg_._27 or 1601_._8_._peg_._813.
- Palmitoyl-CoA + 11-cis-Retinol <=> CoA + 11-cis-Retinyl palmitate in the cytosol. Palmitoyl-CoA:retinol O-acyltransferase (EC 2.3.1.76), encoded by 1601_._8_._peg_._1045.

Genes: 1601_._8_._peg_._1045, 1601_._8_._peg_._151, 1601_._8_._peg_._27, 1601_._8_._peg_._813

Subsystem: Retinol metabolism